tRNA Charging (SMP0394408)

Organism: Escherichia coli IHE3034
Category: Metabolite Pathway / Metabolic
Propagated by homology from SMP0000820

Summary
This pathway is a compilation of Escherichia coli tRNA charging reactions involving amino acids transported into the cell. The aminoacyl-tRNA synthetase is an enzyme that attaches the appropriate amino acid onto its tRNA by catalyzing the esterification of a specific cognate amino acid or its precursor to one of all its compatible cognate tRNAs to form an aminoacyl-tRNA, which plays an important role in RNA translation. 20 different Aminoacyl-tRNA synthetases can make 20 different types of aa-tRNA for each amino acid according to the genetic code. This process is called "charging" or "loading" the tRNA with amino acid. Ribosome can transfer the amino acid from tRNA to a growing peptide after the tRNA is charged.

References
PMID 2668891, PMID 9097040, PMID 9278503, PMID 1864365, PMID 2014166, PMID 1992490, PMID 3015933, PMID 2201777, PMID 9205837, PMID 16738553, PMID 6309809, PMID 8041620, PMID 8065908, PMID 7537870, PMID 3029694, PMID 18245285, PMID 3320963, PMID 8905232